One subsystem of Path2Models BMID000000141863, a genome-scale metabolic model of Paenibacillus polymyxa (strain E681): 46 reactions and 88 genes.
The model assigns no subsystems; reactions are grouped by the KEGG pathway of their KEGG reaction, so a group may be only a fragment of its pathway. Arrows are two-way because the pipeline did not curate directions.

1. GDP-L-fucose:NADP+ 4-oxidoreductase (3,5-epimerizing), EC 1.1.1.271
   H(+) + GDP-4-dehydro-6-deoxy-alpha-D-mannose(2-) + NADPH ⇌ GDP-beta-L-fucose(2-) + NADP(+)  (intracellular)
   Genes: PPE_01143 or MetaCyc_GH6J_1138_MONOMER
   KEGG R05692

2. UDP-N-acetylmuramate:NADP+ oxidoreductase, EC 1.1.1.158
   H(+) + UDP-N-acetyl-3-O-(1-carboxylatovinyl)-alpha-D-glucosamine + NADPH ⇌ NADP(+) + UDP-N-acetyl-alpha-D-muramate  (intracellular)
   Genes: PPE_03126 or MetaCyc_GH6J_3114_MONOMER
   KEGG R03192

3. CDP-4-dehydro-3,6-dideoxy-D-glucose:NADP+ 3-oxydoreductase, EC 1.17.1.1
   H(+) + CDP-4-dehydro-6-deoxy-D-glucose(2-) + NADPH ⇌ CDP-4-dehydro-3,6-dideoxy-D-glucose(2-) + H2O + NADP(+)  (intracellular)
   Genes: MetaCyc_GH6J_3672_MONOMER
   KEGG R03392

4. UDP-N-acetylmuramate:NADP+ oxidoreductase, EC 1.1.1.158
   H(+) + NADH(2-) + UDP-N-acetyl-3-O-(1-carboxylatovinyl)-alpha-D-glucosamine ⇌ UDP-N-acetyl-alpha-D-muramate + NAD(+)  (intracellular)
   Genes: PPE_03126
   KEGG R03191

5. UDP-glucose:NAD+ 6-oxidoreductase, EC 1.1.1.22
   H2O + UDP-D-glucose(2-) + 2 NAD(+) ⇌ 3 H(+) + 2 NADH(2-) + UDP-alpha-D-glucuronate(3-)  (intracellular)
   Genes: PPE_01134 or PPE_01150 or MetaCyc_GH6J_1129_MONOMER or MetaCyc_GH6J_1145_MONOMER
   KEGG R00286

6. UDP-N-acetyl-D-glucosamine:NAD+ 6-oxidoreductase, EC 1.1.1.136
   H2O + UDP-N-acetyl-alpha-D-glucosamine(2-) + 2 NAD(+) ⇌ 3 H(+) + 2 NADH(2-) + UDP-N-2-acetamido-2-deoxy-alpha-D-glucuronate  (intracellular)
   Genes: PPE_03756
   KEGG R00421

7. GDP-mannose 4,6-hydro-lyase (GDP-4-dehydro-6-deoxy-D-mannose-forming), EC 4.2.1.47
   H2O + GDP-4-dehydro-6-deoxy-alpha-D-mannose(2-) ⇌ GDP-alpha-D-mannose  (intracellular)
   Genes: PPE_01144 or MetaCyc_GH6J_1139_MONOMER
   KEGG R00888

8. GTP:alpha-D-mannose-1-phosphate guanylyltransferase, EC 2.7.7.13
   H(+) + GTP + alpha-D-mannose 1-phosphate(2-) ⇌ diphosphate(3-) + GDP-alpha-D-mannose  (intracellular)
   Genes: PPE_01135 or MetaCyc_GH6J_2511_MONOMER
   KEGG R00885

9. GDP:D-mannose-1-phosphate guanylyltransferase, EC 2.7.7.22
   H(+) + GDP-alpha-D-mannose + phosphate ⇌ H(+) + GDP(2-) + alpha-D-mannose 1-phosphate(2-)  (intracellular)
   Genes: PPE_01135 or MetaCyc_GH6J_1130_MONOMER or MetaCyc_GH6J_2193_MONOMER or MetaCyc_GH6J_3704_MONOMER
   KEGG R00883

10. D-mannose 6-phosphate 1,6-phosphomutase, EC 5.4.2.8
   alpha-D-mannose 1-phosphate(2-) ⇌ D-mannopyranose 6-phosphate(2-)  (intracellular)
   Genes: MetaCyc_GH6J_4423_MONOMER
   KEGG R01818

11. Protein-N(pai)-phosphohistidine:sugar N(pai)-phosphotransferase, EC 2.7.1.69
   2 H(+) + D-mannopyranose 6-phosphate(2-) + Protein histidine ⇌ D-mannopyranose + Protein N(pi)-phospho-L-histidine  (intracellular)
   Genes: PPE_01463 or PPE_01464 or PPE_01465 or PPE_01466
   KEGG R02630

12. Protein-N(pai)-phosphohistidine:sugar N(pai)-phosphotransferase, EC 2.7.1.69
   2 H(+) + alpha-D-glucose 6-phosphate(2-) + Protein histidine ⇌ D-glucopyranose + Protein N(pi)-phospho-L-histidine  (intracellular)
   Genes: PPE_00110 or PPE_00251
   KEGG R02738

13. Protein-N(pai)-phosphohistidine:sugar N(pai)-phosphotransferase, EC 2.7.1.69
   2 H(+) + N-acetyl-beta-muramate 6-phosphate + Protein histidine ⇌ N-acetylmuramate + Protein N(pi)-phospho-L-histidine  (intracellular)
   Genes: PPE_00110
   KEGG R08559

14. Protein-N(pai)-phosphohistidine:sugar N(pai)-phosphotransferase, EC 2.7.1.69
   2 H(+) + 2-ammonio-2-deoxy-D-glucopyranose 6-phosphate(1-) + Protein histidine ⇌ 2-ammonio-2-deoxy-D-glucopyranose + Protein N(pi)-phospho-L-histidine  (intracellular)
   Genes: PPE_02962 or PPE_03549
   KEGG R02631

15. Protein-N(pai)-phosphohistidine:sugar N(pai)-phosphotransferase, EC 2.7.1.69
   2 H(+) + N-acetyl-D-glucosamine 6-phosphate + Protein histidine ⇌ N-acetyl-D-glucosamine + Protein N(pi)-phospho-L-histidine  (intracellular)
   Genes: PPE_03703
   KEGG R05199

16. ATP:D-mannose 6-phosphotransferase, EC 2.7.1.1, 2.7.1.7
   H(+) + D-mannopyranose 6-phosphate(2-) + ADP ⇌ D-mannopyranose + ATP  (intracellular)
   Genes: PPE_01463 or PPE_01464 or PPE_01465 or PPE_01466
   KEGG R01326

17. D-mannose-6-phosphate aldose-ketose-isomerase, EC 5.3.1.8
   beta-D-fructofuranose 6-phosphate(2-) ⇌ D-mannopyranose 6-phosphate(2-)  (intracellular)
   Genes: PPE_01353 or MetaCyc_GH6J_229_MONOMER or MetaCyc_GH6J_230_MONOMER or MetaCyc_GH6J_492_MONOMER or MetaCyc_GH6J_1348_MONOMER
   KEGG R00772, R01819

18. UTP:alpha-D-glucose-1-phosphate uridylyltransferase, EC 2.7.7.9
   H(+) + diphosphate(3-) + UDP-D-glucose(2-) ⇌ H(+) + UTP (3-) + alpha-D-glucose 1-phosphate(2-)  (intracellular)
   Genes: PPE_00325 or PPE_01123 or PPE_04339 or MetaCyc_GH6J_323_MONOMER or MetaCyc_GH6J_1118_MONOMER or MetaCyc_GH6J_4321_MONOMER
   KEGG R00289

19. alpha-D-Glucose 1-phosphate 1,6-phosphomutase, EC 5.4.2.10, 5.4.2.2, 5.4.2.5, 5.4.2.6, 5.4.2.8
   alpha-D-glucose 6-phosphate(2-) ⇌ alpha-D-glucose 1-phosphate(2-)  (intracellular)
   Genes: PPE_04441 or MetaCyc_GH6J_4423_MONOMER
   KEGG R00959

20. UDP-glucose:alpha-D-galactose-1-phosphate uridylyltransferase, EC 2.7.7.12
   alpha-D-galactose 1-phosphate(2-) + UDP-D-glucose(2-) ⇌ alpha-D-glucose 1-phosphate(2-) + UDP-alpha-D-galactose  (intracellular)
   Genes: PPE_03554 or MetaCyc_GH6J_3539_MONOMER
   KEGG R00955

21. ATP:alpha-D-glucose-1-phosphate adenylyltransferase, EC 2.7.7.27
   H(+) + ATP + alpha-D-glucose 1-phosphate(2-) ⇌ diphosphate(3-) + ADP-D-glucose  (intracellular)
   Genes: PPE_02061 or PPE_02062 or MetaCyc_GH6J_2055_MONOMER or MetaCyc_GH6J_2056_MONOMER or MetaCyc_GH6J_2511_MONOMER
   KEGG R00948

22. UTP:N-acetyl-alpha-D-glucosamine-1-phosphate uridylyltransferase, EC 2.7.7.23
   H(+) + diphosphate(3-) + UDP-N-acetyl-alpha-D-glucosamine(2-) ⇌ H(+) + UTP (3-) + N-acetyl-alpha-D-glucosamine 1-phosphate(2-)  (intracellular)
   Genes: PPE_00036 or MetaCyc_GH6J_36_MONOMER
   KEGG R00416

23. Acetyl-CoA:D-glucosamine-1-phosphate N-acetyltransferase, EC 2.3.1.157
   H(+) + CoA + N-acetyl-alpha-D-glucosamine 1-phosphate(2-) ⇌ acetyl-CoA(4-) + alpha-D-glucosamine 1-phosphate(1-)  (intracellular)
   Genes: PPE_00036 or MetaCyc_GH6J_36_MONOMER
   KEGG R05332

24. acetyl-CoA:D-glucosamine-6-phosphate N-acetyltransferase, EC 2.3.1.4
   H(+) + CoA + N-acetyl-D-glucosamine 6-phosphate ⇌ acetyl-CoA(4-) + 2-ammonio-2-deoxy-D-glucopyranose 6-phosphate(1-)  (intracellular)
   Genes: PPE_03786
   KEGG R02058

25. L-glutamine:D-fructose-6-phosphate isomerase (deaminating), EC 2.6.1.16
   L-glutamine zwitterion + beta-D-fructofuranose 6-phosphate(2-) ⇌ 2-ammonio-2-deoxy-D-glucopyranose 6-phosphate(1-) + L-glutamate  (intracellular)
   Genes: PPE_04214 or PPE_03559 or PPE_03785 or MetaCyc_GH6J_4195_MONOMER
   KEGG R00768

26. D-glucosamine-6-phosphate aminohydrolase (ketol isomerizing), EC 3.5.99.6
   H2O + 2-ammonio-2-deoxy-D-glucopyranose 6-phosphate(1-) ⇌ NH4(+) + beta-D-fructofuranose 6-phosphate(2-)  (intracellular)
   Genes: PPE_03785 or PPE_03559 or PPE_04214 or MetaCyc_GH6J_3768_MONOMER
   KEGG R00765

27. alpha-D-Glucose 6-phosphate ketol-isomerase, EC 5.3.1.9
   beta-D-fructofuranose 6-phosphate(2-) ⇌ alpha-D-glucose 6-phosphate(2-)  (intracellular)
   Genes: PPE_01272 or MetaCyc_GH6J_1267_MONOMER
   KEGG R02740

28. ATP:alpha-D-glucose 6-phosphotransferase, EC 2.7.1.1, 2.7.1.2
   H(+) + alpha-D-glucose 6-phosphate(2-) + ADP ⇌ ATP + alpha-D-glucose  (intracellular)
   Genes: PPE_00185 or PPE_00345
   KEGG R01786

29. Polyphosphate:D-glucose 6-phosphotransferase, EC 2.7.1.63
   an oligophosphate + alpha-D-glucose ⇌ an oligophosphate + alpha-D-glucose 6-phosphate(2-)  (intracellular)
   Genes: PPE_00185 or PPE_00345
   KEGG R02189

30. ATP:D-fructose 6-phosphotransferase, EC 2.7.1.1, 2.7.1.4
   H(+) + ADP + beta-D-fructofuranose 6-phosphate(2-) ⇌ beta-D-fructofuranose + ATP  (intracellular)
   Genes: PPE_01402 or PPE_01468
   KEGG R00760, R00867

31. N-Acetyl-D-glucosamine-6-phosphate amidohydrolase, EC 3.5.1.25
   H2O + N-acetyl-D-glucosamine 6-phosphate ⇌ acetate + 2-ammonio-2-deoxy-D-glucopyranose 6-phosphate(1-)  (intracellular)
   Genes: PPE_03786 or MetaCyc_GH6J_3769_MONOMER
   KEGG R02059

32. D-Glucosamine 1-phosphate 1,6-phosphomutase, EC 5.4.2.10, 5.4.2.2
   alpha-D-glucosamine 1-phosphate(1-) ⇌ 2-ammonio-2-deoxy-D-glucopyranose 6-phosphate(1-)  (intracellular)
   Genes: PPE_04215 or MetaCyc_GH6J_4196_MONOMER
   KEGG R02060

33. UTP:alpha-D-galactose-1-phosphate uridylyltransferase, EC 2.7.7.10
   H(+) + diphosphate(3-) + UDP-alpha-D-galactose ⇌ H(+) + UTP (3-) + alpha-D-galactose 1-phosphate(2-)  (intracellular)
   Genes: PPE_03554 or MetaCyc_GH6J_3539_MONOMER
   KEGG R00502

34. ATP:D-galactose 1-phosphotransferase, EC 2.7.1.6
   H(+) + alpha-D-galactose 1-phosphate(2-) + ADP ⇌ ATP + D-galactopyranose  (intracellular)
   Genes: PPE_01014 or PPE_03556
   KEGG R01092

35. CTP:N-acetylneuraminate cytidylyltransferase, EC 2.7.7.43
   H(+) + diphosphate(3-) + CMP-N-acetyl-beta-neuraminate ⇌ N-acetylneuraminate + CTP(3-)  (intracellular)
   Genes: PPE_04402
   KEGG R01117

36. phosphoenolpyruvate:N-acetyl-D-mannosamine C-(1-carboxyvinyl)transferase (phosphate-hydrolysing, 2-carboxy-2-oxoethyl-forming), EC 2.5.1.56, 4.1.3.19
   H2O + N-acetyl-alpha-D-mannosamine + phosphoenolpyruvate ⇌ N-acetylneuraminate + phosphate  (intracellular)
   Genes: PPE_04401
   KEGG R01804

37. CTP:N-glycoloylneuraminate cytidylyltransferase, EC 2.7.7.43
   H(+) + diphosphate(3-) + CMP-N-glycoloyl-beta-neuraminate(2-) ⇌ N-glycoloylneuraminate + CTP(3-)  (intracellular)
   Genes: PPE_04402
   KEGG R04215

38. UDP-glucose 4-epimerase, EC 5.1.3.2
   UDP-D-glucose(2-) ⇌ UDP-alpha-D-galactose  (intracellular)
   Genes: PPE_03555 or PPE_03815 or MetaCyc_GH6J_3540_MONOMER or MetaCyc_GH6J_3797_MONOMER
   KEGG R00291

39. UDP-N-acetyl-D-glucosamine 2-epimerase, EC 3.2.1.-, 3.2.1.183, 5.1.3.14
   H2O + UDP-N-acetyl-alpha-D-glucosamine(2-) ⇌ H(+) + UDP + N-acetyl-alpha-D-mannosamine  (intracellular)
   Genes: PPE_03829 or PPE_04463 or MetaCyc_GH6J_4382_MONOMER or MetaCyc_GH6J_3811_MONOMER or MetaCyc_GH6J_4445_MONOMER
   KEGG R00414

40. ATP:N-acyl-D-mannosamine 6-phosphotransferase, EC 2.7.1.59, 2.7.1.60
   H(+) + N-acetyl-D-mannosamine-6-phosphate + ADP ⇌ ATP + N-acetyl-alpha-D-mannosamine  (intracellular)
   KEGG R02705

41. UDP-N-acetyl-D-glucosamine 2-epimerase, EC 5.1.3.14
   UDP-N-acetyl-alpha-D-glucosamine(2-) ⇌ UDP-N-acetyl-alpha-D-mannosamine  (intracellular)
   Genes: PPE_03829 or PPE_04463 or MetaCyc_GH6J_4382_MONOMER or MetaCyc_GH6J_3811_MONOMER or MetaCyc_GH6J_4445_MONOMER
   KEGG R00420

42. Phosphoenolpyruvate:UDP-N-acetyl-D-glucosamine 1-carboxyvinyl-transferase, EC 2.5.1.7
   UDP-N-acetyl-alpha-D-glucosamine(2-) + phosphoenolpyruvate ⇌ UDP-N-acetyl-3-O-(1-carboxylatovinyl)-alpha-D-glucosamine + phosphate  (intracellular)
   Genes: PPE_00138 or PPE_03125 or PPE_04451 or MetaCyc_GH6J_138_MONOMER or MetaCyc_GH6J_3113_MONOMER or MetaCyc_GH6J_4433_MONOMER
   KEGG R00660

43. N-Acetyl-D-glucosamine 6-phosphate 2-epimerase, EC 5.1.3.9
   N-acetyl-D-glucosamine 6-phosphate ⇌ N-acetyl-D-mannosamine-6-phosphate  (intracellular)
   Genes: PPE_00343 or MetaCyc_GH6J_341_MONOMER
   KEGG R02087

44. phosphoenolpyruvate:N-acetyl-D-mannosamine-6-phosphate C-(1-carboxyvinyl)transferase (phosphate-hydrolysing, 2-carboxy-2-oxoethyl-forming), EC 2.5.1.56, 2.5.1.57
   N-acetyl-D-mannosamine-6-phosphate + H2O + phosphoenolpyruvate ⇌ N-acetylneuraminate-9-phosphate + phosphate  (intracellular)
   Genes: PPE_04401
   KEGG R04435

45. D-xylose xylohydrolase, EC 3.2.1.37
   H2O + 1,4-beta-D-Xylan ⇌ D-xylose + 1,4-beta-D-Xylan  (intracellular)
   Genes: PPE_01656 or PPE_03085
   KEGG R01433, R06203

46. alpha-L-arabinan arabinofuranohydrolase, EC 3.2.1.55
   H2O + Arabinan ⇌ L-arabinopyranose + Arabinan  (intracellular)
   Genes: PPE_00320 or PPE_01656 or PPE_02273 or PPE_02888
   KEGG R01762

Subsystem: Amino sugar and nucleotide sugar metabolism